Pathway: Amino sugar and nucleotide sugar metabolism - Lacticaseibacillus paracasei BD-II
KEGG pathway lcs00520
Organism: Lacticaseibacillus paracasei BD-II (Prokaryotes > Bacteria > Bacilli > Lacticaseibacillus)
Projected from a reference pathway through KEGG orthologs, so not all of it need apply to this organism.
Class: Metabolism > Glycan biosynthesis and metabolism

UDP-MurNAc biosynthesis, Fru-6P => UDP-MurNAc (module M00995, complete in this genome):
Step 1: D-Fructose 6-phosphate => D-Glucosamine 6-phosphate. L-Glutamine + D-Fructose 6-phosphate <=> L-Glutamate + D-Glucosamine 6-phosphate (R00768, EC 2.6.1.16). Catalysed by glutamine---fructose-6-phosphate transaminase (isomerizing): LCBD_1165.
Step 2: D-Glucosamine 6-phosphate <=> alpha-D-Glucosamine 1-phosphate. alpha-D-Glucosamine 1-phosphate <=> D-Glucosamine 6-phosphate (R02060, EC 5.4.2.10). Catalysed by phosphoglucosamine mutase: LCBD_1164.
Step 3: alpha-D-Glucosamine 1-phosphate => N-Acetyl-alpha-D-glucosamine 1-phosphate. Acetyl-CoA + alpha-D-Glucosamine 1-phosphate <=> CoA + N-Acetyl-alpha-D-glucosamine 1-phosphate (R05332, EC 2.3.1.157). Catalysed by bifunctional UDP-N-acetylglucosamine pyrophosphorylase / glucosamine-1-phosphate N-acetyltransferase: glmU (LCBD_2763).
Step 4: N-Acetyl-alpha-D-glucosamine 1-phosphate => UDP-N-acetyl-alpha-D-glucosamine. UTP + N-Acetyl-alpha-D-glucosamine 1-phosphate <=> Diphosphate + UDP-N-acetyl-alpha-D-glucosamine (R00416, EC 2.7.7.23). Catalysed by bifunctional UDP-N-acetylglucosamine pyrophosphorylase / glucosamine-1-phosphate N-acetyltransferase: glmU.
Step 5: UDP-N-acetyl-alpha-D-glucosamine => UDP-N-acetyl-3-(1-carboxyvinyl)-D-glucosamine. Phosphoenolpyruvate + UDP-N-acetyl-alpha-D-glucosamine <=> UDP-N-acetyl-3-(1-carboxyvinyl)-D-glucosamine + Orthophosphate (R00660, EC 2.5.1.7). Catalysed by UDP-N-acetylglucosamine 1-carboxyvinyltransferase: murA (LCBD_2748).
Step 6: UDP-N-acetyl-3-(1-carboxyvinyl)-D-glucosamine => UDP-N-acetylmuramate. UDP-N-acetylmuramate + NAD+ <=> UDP-N-acetyl-3-(1-carboxyvinyl)-D-glucosamine + NADH + H+ (R03191, EC 1.3.1.98). Catalysed by UDP-N-acetylmuramate dehydrogenase: murB (LCBD_1149). Alternatively: UDP-N-acetylmuramate + NADP+ <=> UDP-N-acetyl-3-(1-carboxyvinyl)-D-glucosamine + NADPH + H+ (R03192, EC 1.3.1.98). Catalysed by UDP-N-acetylmuramate dehydrogenase: murB.

UDP-Gal biosynthesis, Gal => UDP-Gal (module M00554, complete in this genome):
Step 1: alpha-D-Galactose => alpha-D-Galactose 1-phosphate. ATP + alpha-D-Galactose <=> ADP + alpha-D-Galactose 1-phosphate (R01092, EC 2.7.1.6). Catalysed by galactokinase: galK (LCBD_0735).
Step 2: alpha-D-Galactose 1-phosphate <=> UDP-alpha-D-galactose. UDP-glucose + alpha-D-Galactose 1-phosphate <=> D-Glucose 1-phosphate + UDP-alpha-D-galactose (R00955, EC 2.7.7.12). Catalysed by UDPglucose--hexose-1-phosphate uridylyltransferase: LCBD_0737.

UDP-Glc biosynthesis, Glc => UDP-Glc (module M00549, partly present):
Step 1: alpha-D-Glucose => alpha-D-Glucose 6-phosphate. Reaction R01786 or R02189. No gene is listed for this step.
Step 2: alpha-D-Glucose 6-phosphate <=> D-Glucose 1-phosphate. D-Glucose 1-phosphate <=> alpha-D-Glucose 6-phosphate (R00959, EC 5.4.2.2). Catalysed by phosphoglucomutase: LCBD_1044.
Step 3: D-Glucose 1-phosphate <=> UDP-glucose. UTP + D-Glucose 1-phosphate <=> Diphosphate + UDP-glucose (R00289, EC 2.7.7.9). Catalysed by UTP--glucose-1-phosphate uridylyltransferase: gtaB (LCBD_1233).

Further reactions:
  D-Fructose 6-phosphate <=> D-Mannose 6-phosphate. D-Mannose 6-phosphate <=> D-Fructose 6-phosphate (R00772, EC 5.3.1.8). Catalysed by mannose-6-phosphate isomerase: LCBD_0285, LCBD_0632.
  UDP-glucose <=> UDP-alpha-D-galactose (R00291, EC 5.1.3.2). Catalysed by UDP-glucose 4-epimerase: LCBD_2158, galE (LCBD_0736).
  D-Glucosamine 6-phosphate => D-Fructose 6-phosphate. D-Glucosamine 6-phosphate + H2O <=> D-Fructose 6-phosphate + Ammonia (R00765, EC 3.5.99.6). Catalysed by glucosamine-6-phosphate deaminase: LCBD_3125.
  N-Acetyl-D-glucosamine 6-phosphate => D-Glucosamine 6-phosphate. N-Acetyl-D-glucosamine 6-phosphate + H2O <=> D-Glucosamine 6-phosphate + Acetate (R02059, EC 3.5.1.25). Catalysed by N-acetylglucosamine-6-phosphate deacetylase: nagA (LCBD_0288), LCBD_2005.
  N-Acetyl-D-glucosamine => N-Acetyl-D-glucosamine 6-phosphate. Protein N(pi)-phospho-L-histidine + N-Acetyl-D-glucosamine <=> Protein histidine + N-Acetyl-D-glucosamine 6-phosphate (R05199, EC 2.7.1.193). Catalysed by sugar PTS system EIIA component: ptsG-1 (LCBD_2916).
  Chitobiose => N-Acetyl-D-glucosamine. Chitobiose + H2O <=> 2 N-Acetyl-D-glucosamine (R00022, EC 3.2.1.52). Catalysed by hexosaminidase: LCBD_0284.
  N-Acetylmuramic acid 6-phosphate <=> N-Acetyl-D-glucosamine 6-phosphate. (R)-Lactate + N-Acetyl-D-glucosamine 6-phosphate <=> N-Acetylmuramic acid 6-phosphate + H2O (R08555, EC 4.2.1.126). Catalysed by N-acetylmuramic acid 6-phosphate etherase: yfeU (LCBD_2990).
  N-Acetylmuramate => N-Acetylmuramic acid 6-phosphate. N-Acetylmuramate + Protein N(pi)-phospho-L-histidine <=> N-Acetylmuramic acid 6-phosphate + Protein histidine (R08559, EC 2.7.1.192). Catalysed by sugar PTS system EIIA component: ptsG-1.
  alpha-D-Glucose 6-phosphate <=> beta-D-Fructose 6-phosphate (R02740, EC 5.3.1.9). Catalysed by glucose-6-phosphate isomerase: pgi (LCBD_1268).
  alpha-D-Glucose 6-phosphate <=> D-Fructose 6-phosphate (R13199, EC 5.3.1.9). Catalysed by glucose-6-phosphate isomerase: pgi.
  D-Glucose 1-phosphate <=> ADP-glucose. ATP + D-Glucose 1-phosphate <=> Diphosphate + ADP-glucose (R00948, EC 2.7.7.27). Catalysed by glucose-1-phosphate adenylyltransferase: glgD (LCBD_2178), LCBD_2179.
  D-Mannose => D-Mannose 6-phosphate. Protein N(pi)-phospho-L-histidine + D-Mannose <=> Protein histidine + D-Mannose 6-phosphate (R02630, EC 2.7.1.191). Catalysed by mannose PTS system EIIA component: LCBD_0636, LCBD_0391, LCBD_0293, LCBD_2952, LCBD_2965; mannose PTS system EIIAB component: LCBD_2850, LCBD_3055, LCBD_2992; mannose PTS system EIIC component: LCBD_0389, LCBD_0373, LCBD_0446, LCBD_0291, LCBD_0472, LCBD_0634, LCBD_2851, LCBD_2950, LCBD_2963, LCBD_2994, manM (LCBD_3054); mannose PTS system EIID component: LCBD_0388, LCBD_2949, LCBD_0292, agaD (LCBD_0374), LCBD_0473, LCBD_2852, LCBD_3053.
  D-Glucose => alpha-D-Glucose 6-phosphate. Protein N(pi)-phospho-L-histidine + D-Glucose <=> Protein histidine + alpha-D-Glucose 6-phosphate (R02738, EC 2.7.1.199). Catalysed by sugar PTS system EIIA component: ptsG-1; maltose/glucose PTS system EIICB component: malX (LCBD_2901).

Modules complete in this genome:
  UDP-Gal biosynthesis, Gal => UDP-Gal (M00554)
  UDP-GlcNAc biosynthesis, prokaryotes, Fru-6P => UDP-GlcNAc (M00909)
  UDP-MurNAc biosynthesis, Fru-6P => UDP-MurNAc (M00995)
